Path2Models BMID000000141908: Reactions with no subsystem (part 5 of 6)
Organism: Dickeya dadantii (strain 3937)
877 reactions and 775 genes.

565. MNXR37237_i, EC 2.4.2.1
   purine ribonucleoside + phosphate <=> alpha-D-ribose 1-phosphate(2-) + purine nucleobase  (intracellular)
   Genes: MetaCyc_GHFQ_670_MONOMER

566. MNXR62674_i, EC 1.8.4.9
   3 H(+) + selenous acid + AMP + glutathione disulfide(2-) <=> 2 H(+) + adenosine 5'-phosphoselenate + 2 glutathione  (intracellular)

567. MNXR23659_i, EC 2.3.2.2
   hypoglycin A + glutathione <=> hypoglycin B + L-cysteinylglycine  (intracellular)
   Genes: MetaCyc_GHFQ_3066_MONOMER or MetaCyc_GHFQ_3647_MONOMER

568. S-(2-Hydroxyacyl)glutathione hydrolase, EC 3.1.2.6
   H2O + S-(2-hydroxyacyl)glutathione <=> glutathione + 2-hydroxy carboxylate  (intracellular)
   Genes: MetaCyc_GHFQ_1198_MONOMER or MetaCyc_GHFQ_2808_MONOMER or MetaCyc_GHFQ_2969_MONOMER or MetaCyc_GHFQ_3515_MONOMER

569. MNXR61974_i, EC 2.5.1.18
   H(+) + 2,4-dinitrophenyl-S-glutathione + Cl(-) <=> 1-chloro-2,4-dinitrobenzene + glutathione  (intracellular)
   Genes: MetaCyc_GHFQ_342_MONOMER or MetaCyc_GHFQ_592_MONOMER or MetaCyc_GHFQ_1619_MONOMER or MetaCyc_GHFQ_1894_MONOMER or MetaCyc_GHFQ_1949_MONOMER or MetaCyc_GHFQ_2042_MONOMER or MetaCyc_GHFQ_2092_MONOMER or MetaCyc_GHFQ_2169_MONOMER or MetaCyc_GHFQ_2578_MONOMER or MetaCyc_GHFQ_2723_MONOMER or MetaCyc_GHFQ_3181_MONOMER or MetaCyc_GHFQ_3351_MONOMER

570. MNXR63158_i, EC 2.5.1.18
   glutathione + 4-hydroxynon-2-enal <=> 4-hydroxy-2-nonenal-glutathione conjugate  (intracellular)
   Genes: MetaCyc_GHFQ_342_MONOMER or MetaCyc_GHFQ_592_MONOMER or MetaCyc_GHFQ_1619_MONOMER or MetaCyc_GHFQ_1894_MONOMER or MetaCyc_GHFQ_1949_MONOMER or MetaCyc_GHFQ_2042_MONOMER or MetaCyc_GHFQ_2092_MONOMER or MetaCyc_GHFQ_2169_MONOMER or MetaCyc_GHFQ_2578_MONOMER or MetaCyc_GHFQ_2723_MONOMER or MetaCyc_GHFQ_3181_MONOMER or MetaCyc_GHFQ_3351_MONOMER

571. MNXR20437_i, EC 2.5.1.18
   glutathione + RX <=> HX + a glutathione-toxin conjugate  (intracellular)
   Genes: MetaCyc_GHFQ_342_MONOMER or MetaCyc_GHFQ_592_MONOMER or MetaCyc_GHFQ_1619_MONOMER or MetaCyc_GHFQ_1894_MONOMER or MetaCyc_GHFQ_1949_MONOMER or MetaCyc_GHFQ_2042_MONOMER or MetaCyc_GHFQ_2092_MONOMER or MetaCyc_GHFQ_2169_MONOMER or MetaCyc_GHFQ_2578_MONOMER or MetaCyc_GHFQ_2723_MONOMER or MetaCyc_GHFQ_3181_MONOMER or MetaCyc_GHFQ_3351_MONOMER

572. reduced-riboflavin:NADP+ oxidoreductase, EC 1.5.1.30, 1.5.1.41
   2 H(+) + riboflavin + NADPH <=> H(+) + reduced riboflavin + NADP(+)  (intracellular)
   Genes: MetaCyc_GHFQ_2792_MONOMER or MetaCyc_GHFQ_809_MONOMER

573. O3-Acetyl-L-serine acetate-lyase (adding hydrogen sulfide), EC 2.5.1.47
   2 H(+) + acetate + L-selenocysteine zwitterion <=> H(+) + O-acetyl-L-serine zwitterion + hydrogen selenide  (intracellular)
   Genes: MetaCyc_GHFQ_950_MONOMER or MetaCyc_GHFQ_965_MONOMER or MetaCyc_GHFQ_1218_MONOMER or MetaCyc_GHFQ_3890_MONOMER or MetaCyc_GHFQ_4671_MONOMER

574. MNXR64215_i, EC 1.1.1.-
   H2O + 2 NAD(+) + UDP-N-acetyl-alpha-D-mannosamine <=> 3 H(+) + 2 NADH(2-) + UDP-N-acetyl-beta-D-mannosaminouronate  (intracellular)
   Genes: MetaCyc_GHFQ_4364_MONOMER

575. MNXR56888_i, EC 2.4.1.180
   H(+) + UDP + beta-D-ManNAcA-(1->4)-alpha-D-GlcNAc-1-diphospho-ditrans,octacis-undecaprenol <=> N-acetyl-D-glucosaminyldiphospho-ditrans,octacis-undecaprenol + UDP-N-acetyl-beta-D-mannosaminouronate  (intracellular)
   Genes: MetaCyc_GHFQ_4358_MONOMER

576. UDP-N-acetyl-D-glucosamine:undecaprenyl-phosphate N-acetyl-D-glucosamine phosphotransferase, EC 2.7.8.33
   UDP-N-acetyl-alpha-D-glucosamine(2-) + ditrans,octacis-undecaprenyl phosphate <=> N-acetyl-D-glucosaminyldiphospho-ditrans,octacis-undecaprenol + UMP(2-)  (intracellular)
   Genes: MetaCyc_GHFQ_4367_MONOMER

577. MNXR14429_i, EC 3.1.3.2, 3.6.1.29, 3.6.1.5
   H(+) + 2 H(+) + UMP(2-) + 2 phosphate <=> UTP (3-) + 2 H2O  (intracellular)

578. MNXR24364_i
   H2O + an oxidized flavodoxin + dUTP(3-) <=> UTP (3-) + a reduced flavodoxin  (intracellular)

579. MNXR24363_i
   H2O + dCTP(3-) + an oxidized flavodoxin <=> a reduced flavodoxin + CTP(3-)  (intracellular)

580. MNXR24365_i
   H2O + dATP + an oxidized flavodoxin <=> ATP + a reduced flavodoxin  (intracellular)

581. MNXR9881_i, EC 3.6.1.5
   2 H2O + CTP(3-) <=> H(+) + 2 H(+) + CMP + 2 phosphate  (intracellular)

582. MNXR63932_i, EC 2.7.7.41
   H(+) + a 1,2-diacylglycerol-3-phosphate + CTP(3-) <=> diphosphate(3-) + a CDP-2,3,4-saturated-diacylglycerol  (intracellular)
   Genes: MetaCyc_GHFQ_1109_MONOMER

583. MNXR62640_i, EC 2.5.1.3
   2 H(+) + 2-Methyl-4-amino-5-hydroxymethylpyrimidine diphosphate + 2-(2-carboxy-4-methylthiazol-5-yl)ethyl phosphate <=> diphosphate(3-) + CO(2) + thiamine(1+) monophosphate(2-)  (intracellular)
   Genes: MetaCyc_GHFQ_245_MONOMER

584. MNXR62388_i, EC 2.3.1.180
   a 3-oxo-glutaryl-[acp] methyl ester + CoA + CO(2) <=> a malonyl-[acp] + malonyl-CoA methyl ester  (intracellular)
   Genes: MetaCyc_GHFQ_2850_MONOMER

585. MNXR19386_i, EC 2.3.1.180
   CoA + CO(2) + an acetoacetyl-[acp] <=> acetyl-CoA(4-) + a malonyl-[acp]  (intracellular)
   Genes: MetaCyc_GHFQ_2850_MONOMER

586. MNXR62017_i, EC 2.3.1.39
   H(+) + holo-[acyl-carrier protein] + malonyl-CoA <=> CoA + a malonyl-[acp]  (intracellular)
   Genes: MetaCyc_GHFQ_1755_MONOMER or MetaCyc_GHFQ_2849_MONOMER

587. MNXR37790_i
   a 3-oxo-petroslinoyl-[acp] + CO(2) + holo-[acyl-carrier protein] <=> a Δ4-hexadecenoyl-[acp] + a malonyl-[acp]  (intracellular)

588. MNXR37931_i
   a cis-Δ3-decenoyl-[acp] + a malonyl-[acp] <=> a 3-oxo-cis-Δ5-dodecenoyl-[acp] + CO(2) + holo-[acyl-carrier protein]  (intracellular)

589. MNXR63775_i, EC 3.1.2.14
   H2O + a stearoyl-[acp] <=> H(+) + stearate + holo-[acyl-carrier protein]  (intracellular)

590. MNXR37925_i
   an apo glycine-cleavage complex H protein + a lipoyl-[acp] <=> a [glycine-cleavage complex H protein] N6-lipoyl-L-lysine + holo-[acyl-carrier protein]  (intracellular)
   Genes: MetaCyc_GHFQ_1323_MONOMER

591. MNXR62752_i, EC 2.3.1.200
   a [lipoyl-carrier protein] N6-lipoyl-L-lysine + glycine cleavage system lipoyl carrier <=> a [glycine-cleavage complex H protein] N6-lipoyl-L-lysine + lipoylprotein  (intracellular)

592. MNXR62758_i, EC 2.7.7.63
   AMP + a [glycine-cleavage complex H protein] N6-lipoyl-L-lysine <=> an apo glycine-cleavage complex H protein + lipoyl-AMP(1-)  (intracellular)
   Genes: MetaCyc_GHFQ_2813_MONOMER

593. MNXR24114_i, EC 2.7.7.63
   H(+) + an apo glycine-cleavage complex H protein + lipoate + ATP <=> diphosphate(3-) + AMP + a [glycine-cleavage complex H protein] N6-lipoyl-L-lysine  (intracellular)
   Genes: MetaCyc_GHFQ_2813_MONOMER

594. MNXR20176_i, EC 6.3.4.15
   a biotinylated [BCCP monomer] + diphosphate(3-) + AMP <=> a [biotin-carboxyl-carrier protein monomer] + ATP + biotin  (intracellular)
   Genes: MetaCyc_GHFQ_214_MONOMER

595. diphosphate phosphohydrolase, EC 3.6.1.1
   H(+) + 2 phosphate <=> diphosphate(3-) + H2O  (intracellular)
   Genes: MetaCyc_GHFQ_3748_MONOMER

596. GTP:GTP guanylyltransferase, EC 2.7.7.65
   2 diphosphate(3-) + c-di-GMP(2-) <=> 2 GTP  (intracellular)
   Genes: MetaCyc_GHFQ_1532_MONOMER or MetaCyc_GHFQ_3845_MONOMER or MetaCyc_GHFQ_3846_MONOMER or MetaCyc_GHFQ_4012_MONOMER

597. MNXR20434_i, EC 2.7.7.42
   ATP + a glutamine synthase <=> diphosphate(3-) + adenylyl-glutamine synthase  (intracellular)
   Genes: MetaCyc_GHFQ_3740_MONOMER

598. MNXR21418_i, EC 2.7.7.80
   a carboxy-adenylated small subunit of molybdopterin synthase + diphosphate(3-) <=> a small subunit of molybdopterin synthase + ATP  (intracellular)

599. MNXR9934_i, EC 3.5.4.25, 3.6.1.-, 3.6.1.19, 3.6.1.55, 3.6.1.56
   H2O + 8-oxo-GTP <=> H(+) + diphosphate(3-) + 8-oxo-GMP  (intracellular)

600. MNXR63502_i, EC 2.7.7.75
   H(+) + ATP + molybdopterin(3-) <=> diphosphate(3-) + adenylyl-molybdopterin  (intracellular)
   Genes: MetaCyc_GHFQ_1835_MONOMER

601. adenylyl-molybdopterin:molybdate molybdate transferase (AMP-forming), EC 2.10.1.1
   H(+) + molybdic acid + adenylyl-molybdopterin <=> 3 H(+) + AMP + H2O + MoO2-molybdopterin cofactor  (intracellular)
   Genes: MetaCyc_GHFQ_1835_MONOMER

602. MNXR64146_i, EC 6.2.1.-
   diphosphate(3-) + AMP + a (R)-2-hydroxy straight chain 2,3,4-saturated fatty acyl CoA <=> CoA + ATP + a (R)-2-hydroxy straight chain 2,3,4-saturated fatty acid  (intracellular)

603. MNXR63945_i, EC 3.1.7.2
   H(+) + diphosphate(3-) + GTP <=> H(+) + guanosine 3'-diphosphate 5'-triphosphate + H2O  (intracellular)
   Genes: MetaCyc_GHFQ_37_MONOMER

604. 8-oxo-dGTP diphosphohydrolase, EC 3.6.1.55
   H(+) + H2O + 8-oxo-dGTP <=> 2 H(+) + diphosphate(3-) + 8-oxo-dGMP  (intracellular)
   Genes: MetaCyc_GHFQ_2586_MONOMER

605. MNXR14612_i, EC 2.7.7.48, 2.7.7.6
   diphosphate(3-) + RNA <=> RNA + ribonucleoside triphosphate  (intracellular)
   Genes: MetaCyc_GHFQ_38_MONOMER or MetaCyc_GHFQ_229_MONOMER or MetaCyc_GHFQ_230_MONOMER or MetaCyc_GHFQ_626_MONOMER or MetaCyc_GHFQ_2078_MONOMER or MetaCyc_GHFQ_3449_MONOMER or MetaCyc_GHFQ_4175_MONOMER

606. MNXR17217_i, EC 2.7.7.56, 2.7.7.8
   RNA + ribonucleoside diphosphate <=> RNA + phosphate  (intracellular)
   Genes: MetaCyc_GHFQ_658_MONOMER or MetaCyc_GHFQ_4461_MONOMER

607. MNXR61660_i, EC 3.1.27.1, 3.1.27.5
   RNA + H2O <=> a 3' phosphooligonucleotide + nucleoside 3'-phosphate  (intracellular)
   Genes: MetaCyc_GHFQ_2158_MONOMER or MetaCyc_GHFQ_2733_MONOMER

608. Nucleoside-2',3'-cyclic-phosphate 3'-nucleotidohydrolase, EC 3.1.4.16
   H2O + a nucleoside 2',3'-cyclic phosphate <=> H(+) + nucleoside 3'-phosphate  (intracellular)
   Genes: MetaCyc_GHFQ_3757_MONOMER

609. NTP phosphohydrolase, EC 3.6.1.15, 3.6.4.13
   H2O + ribonucleoside triphosphate <=> 2 H(+) + ribonucleoside diphosphate + phosphate  (intracellular)
   Genes: MetaCyc_GHFQ_3786_MONOMER

610. ATP:nucleoside-diphosphate phosphotransferase, EC 2.7.4.6
   H(+) + ATP + ribonucleoside diphosphate <=> ribonucleoside triphosphate + ADP  (intracellular)
   Genes: MetaCyc_GHFQ_3389_MONOMER

611. MNXR62071_i, EC 2.7.7.19
   ATP + messenger RNA <=> diphosphate(3-) + messenger RNA  (intracellular)
   Genes: MetaCyc_GHFQ_3490_MONOMER

612. MNXR3900_i, EC 3.6.1.-
   H2O + dATP <=> H(+) + diphosphate(3-) + dAMP  (intracellular)
   Genes: MetaCyc_GHFQ_2188_MONOMER

613. MNXR63935_i, EC 2.5.1.75
   Dimethylallyl diphosphate + polynucleotide <=> diphosphate(3-) + a tRNA containing N6-dimethylallyladenosine  (intracellular)
   Genes: MetaCyc_GHFQ_4059_MONOMER

614. MNXR23630_i, EC 2.7.7.66
   diphosphate(3-) + a malonate decarboxylase holo-[acyl-carrier-protein] <=> a malonate decarboxylase apo-[acyl-carrier protein] + 2'-(5''-triphosphoribosyl)-3'-dephospho-CoA  (intracellular)
   Genes: MetaCyc_GHFQ_1754_MONOMER

615. ATP:3'-dephospho-CoA 5-triphosphoribosyltransferase, EC 2.7.8.25
   adenine + 2'-(5''-triphosphoribosyl)-3'-dephospho-CoA <=> ATP + 3'-dephospho-CoA(2-)  (intracellular)
   Genes: MetaCyc_GHFQ_1749_MONOMER or MetaCyc_GHFQ_2129_MONOMER

616. MNXR24870_i, EC 2.7.7.59
   diphosphate(3-) + a uridylylated PII protein <=> a PII protein + UTP (3-)  (intracellular)
   Genes: MetaCyc_GHFQ_1100_MONOMER

617. ATP:2,3-dihydroxybenzoate adenylyltransferase, EC 2.7.7.58
   H(+) + ATP + 2,3-dihydroxybenzoate <=> diphosphate(3-) + 2,3-dihydroxybenzoyl 5'-adenylate(1-)  (intracellular)
   Genes: MetaCyc_GHFQ_3219_MONOMER

618. MNXR21147_i
   AMP + 2,3-dihydroxybenzoate-VibB <=> 2,3-dihydroxybenzoyl 5'-adenylate(1-) + a VibB aryl-carrier protein  (intracellular)

619. MNXR21145_i
   2 H2O + dihydroxyphenyl-5-methyloxazoline-VibF + a VibB aryl-carrier protein <=> L-threonine zwitterion + 2,3-dihydroxybenzoate-VibB + a NRPS VibF  (intracellular)

620. MNXR21146_i
   bis(3-azaniumylpropyl)azanium + 2,3-dihydroxybenzoate-VibB <=> norspermidine-2,3-dihydroxybenzoate + H2O + a VibB aryl-carrier protein  (intracellular)

621. MNXR21148_i
   norspermidine-2,3-dihydroxybenzoate + dihydroxyphenyl-5-methyloxazoline-VibF <=> dihydroxyphenyl-5-methyloxazoline-norspermidine-2,3-dihydroxybenzoate + a NRPS VibF  (intracellular)

622. MNXR21149_i
   vibriobactin + a NRPS VibF <=> dihydroxyphenyl-5-methyloxazoline-norspermidine-2,3-dihydroxybenzoate + dihydroxyphenyl-5-methyloxazoline-VibF  (intracellular)

623. MNXR63595_i, EC 2.7.7.63
   AMP + a [lipoyl-carrier protein] N6-lipoyl-L-lysine <=> lipoyl-AMP(1-) + lipoylprotein  (intracellular)
   Genes: MetaCyc_GHFQ_2813_MONOMER

624. MNXR62751_i, EC 3.5.1.-
   H2O + a [lipoyl-carrier protein] N6-lipoyl-L-lysine <=> lipoate + lipoylprotein  (intracellular)

625. 3-methyl-2-oxobutanoate:NAD+ oxidoreductase (CoA-mehtylpropanoylating), EC 1.2.1.25
   CoA + 3-methyl-2-oxobutanoate + NAD(+) <=> NADH(2-) + CO(2) + isobutyryl-CoA  (intracellular)

626. MNXR63429_i, EC 4.1.1.-
   H(+) + ferulate <=> 2-methoxy-4-vinylphenol + CO(2)  (intracellular)
   Genes: MetaCyc_GHFQ_2368_MONOMER

627. MNXR20554_i, EC 1.2.4.4
   (S)-3-methyl-2-oxovalerate + an [apo BCAA dehydrogenase E2 protein] N6-lipoyl-L-lysine <=> [lipoamide acyltransferase] N6-S-[2-methylbutanoyl]dihydrolipoyl-L-lysine + CO(2)  (intracellular)

628. MNXR37192_i, EC 2.3.1.168
   2-methylbutanoyl-CoA + an [apo BCAA dehydrogenase E2 protein] N6-dihydrolipoyl-L-lysine <=> [lipoamide acyltransferase] N6-S-[2-methylbutanoyl]dihydrolipoyl-L-lysine + CoA  (intracellular)

629. (S)-3-methyl-2-oxopentanoate:NAD+ 2-oxidoreductase (CoA-methylbutanoylating), EC 1.2.1.-, 1.2.1.25
   CoA + (S)-3-methyl-2-oxovalerate + NAD(+) <=> NADH(2-) + CO(2) + 2-methylbutanoyl-CoA  (intracellular)
   Genes: MetaCyc_GHFQ_3912_MONOMER

630. MNXR36760_i, EC 1.3.8.5
   an oxidized electron-transfer flavoprotein + 2-methylbutanoyl-CoA <=> a reduced electron-transfer flavoprotein + 2-methylbut-2-enoyl-CoA  (intracellular)

631. MNXR20413_i, EC 1.3.8.-
   an oxidized electron-transfer flavoprotein + glutaryl-CoA(5-) <=> a reduced electron-transfer flavoprotein + trans-glutaconyl-CoA  (intracellular)

632. MNXR20180_i, EC 1.3.8.1
   crotonoyl-CoA(4-) + a reduced electron-transfer flavoprotein <=> an oxidized electron-transfer flavoprotein + butanoyl-CoA  (intracellular)
   Genes: MetaCyc_GHFQ_4511_MONOMER or MetaCyc_GHFQ_4514_MONOMER

633. MNXR61857_i, EC 1.3.8.-
   an oxidized electron-transfer flavoprotein + a 2,3,4-saturated fatty acyl CoA <=> a reduced electron-transfer flavoprotein + a trans-2-enoyl-CoA  (intracellular)

634. MNXR20332_i, EC 5.3.3.8
   a cis-3-enoyl-CoA <=> a trans-2-enoyl-CoA  (intracellular)
   Genes: MetaCyc_GHFQ_3193_MONOMER

635. MNXR62627_i, EC 2.3.1.16
   CoA + 3-oxohexanoyl-CoA <=> acetyl-CoA(4-) + butanoyl-CoA  (intracellular)

636. MNXR63875_i, EC 6.4.1.2
   a biotinylated [BCCP dimer] + malonyl-CoA <=> a carboxylated-biotinylated [BCCP dimer] + acetyl-CoA(4-)  (intracellular)
   Genes: MetaCyc_GHFQ_291_MONOMER or MetaCyc_GHFQ_1119_MONOMER or MetaCyc_GHFQ_1752_MONOMER or MetaCyc_GHFQ_3163_MONOMER

637. Acetyl-CoA:chloramphenicol O3-acetyltransferase, EC 2.3.1.28
   CoA + chloramphenicol 3-acetate <=> acetyl-CoA(4-) + chloramphenicol  (intracellular)
   Genes: MetaCyc_GHFQ_538_MONOMER

638. MNXR19372_i, EC 2.3.1.128
   CoA + a ribosomal protein-N-acetyl-L-alanine <=> acetyl-CoA(4-) + a ribosomal protein-L-alanine  (intracellular)
   Genes: MetaCyc_GHFQ_676_MONOMER or MetaCyc_GHFQ_2171_MONOMER

639. TDPFUCACTRANS-RXN.c, EC 2.3.1.-, 2.3.1.210
   H(+) + CoA + dTDP-4-acetamido-4,6-dideoxy-D-galactose <=> dTDP-4-amino-4,6-dideoxy-D-galactose + acetyl-CoA(4-)  (intracellular)
   Genes: MetaCyc_GHFQ_4363_MONOMER

640. MNXR61995_i, EC 2.3.1.16
   CoA + 3-oxo-fatty acyl-CoA(4-) <=> acetyl-CoA(4-) + a 2,3,4-saturated fatty acyl CoA  (intracellular)
   Genes: MetaCyc_GHFQ_3194_MONOMER or MetaCyc_GHFQ_4404_MONOMER

641. MNXR63113_i, EC 2.3.1.16
   CoA + 3-oxodecanoyl-CoA <=> acetyl-CoA(4-) + octanoyl-CoA(4-)  (intracellular)

642. MNXR21332_i, EC 2.3.1.16
   CoA + 4-hydroxybenzoyl-acetyl-CoA <=> acetyl-CoA(4-) + 4-hydroxybenzoyl-CoA(4-)  (intracellular)
   Genes: MetaCyc_GHFQ_3194_MONOMER or MetaCyc_GHFQ_4404_MONOMER

643. MNXR22325_i, EC 2.3.1.16
   CoA + 3,22-dioxochol-4-en-24-oyl-CoA <=> acetyl-CoA(4-) + 3-oxo-23,24-bisnorchol-4-en-22-oyl-CoA  (intracellular)
   Genes: MetaCyc_GHFQ_3194_MONOMER or MetaCyc_GHFQ_4404_MONOMER

644. MNXR61888_i, EC 2.3.1.5
   aromatic amine + acetyl-CoA(4-) <=> CoA + N-phenylacetamide  (intracellular)
   Genes: MetaCyc_GHFQ_2827_MONOMER

645. RXN-13871
   3-amino-4-hydroxybenzaldehyde + acetyl-CoA(4-) <=> 3-acetylamino-4-hydroxybenzaldehyde: C9H9NO3 + CoA  (intracellular)

646. Acyl-CoA:beta-D-galactoside 6-acetyltransferase, EC 2.3.1.18
   CoA + 6-O-acetyl-beta-D-galactoside <=> acetyl-CoA(4-) + a beta-D-galactoside  (intracellular)
   Genes: MetaCyc_GHFQ_32_MONOMER

647. RXN-13870
   3-amino-4-hydroxybenzoate: C7H6NO3 + acetyl-CoA(4-) <=> 3-acetylamino-4-hydroxybenzoate: C9H8NO4 + CoA  (intracellular)

648. MNXR61851_i, EC 2.3.1.9
   CoA + acetoacetyl-CoA <=> 2 acetyl-CoA(4-)  (intracellular)
   Genes: MetaCyc_GHFQ_4404_MONOMER

649. MNXR63950_i, EC 2.3.1.16, 2.3.1.n11
   CoA + 3-oxo-5,6-dehydrosuberyl-CoA <=> acetyl-CoA(4-) + 2,3-dehydroadipyl-CoA  (intracellular)
   Genes: MetaCyc_GHFQ_4404_MONOMER

650. MNXR63951_i, EC 4.2.1.17
   H2O + 2,3-dehydroadipyl-CoA <=> 3-hydroxyadipyl-CoA  (intracellular)
   Genes: MetaCyc_GHFQ_959_MONOMER

651. MNXR63213_i, EC 2.3.1.174
   CoA + 3-oxoadipyl-CoA(5-) <=> acetyl-CoA(4-) + succinyl-CoA  (intracellular)
   Genes: MetaCyc_GHFQ_4404_MONOMER

652. MNXR62056_i, EC 2.8.3.2
   succinate(2-) + oxalyl-CoA(5-) <=> oxalate(2-) + succinyl-CoA  (intracellular)

653. MNXR64187_i, EC 6.2.1.5
   ADP + phosphate + succinyl-CoA <=> CoA + succinate(2-) + ATP  (intracellular)
   Genes: MetaCyc_GHFQ_1390_MONOMER or MetaCyc_GHFQ_1391_MONOMER

654. R02508, EC 2.5.1.48
   H(+) + succinate(2-) + cystathionine <=> L-cysteine zwitterion + O-succinyl-L-homoserinate(1-)  (intracellular)
   Genes: Dda3937_03888

655. MNXR21031_i
   (5-hydroxyindol-3-yl)acetaldehyde + L-cysteine zwitterion <=> 5-hydroxyindole thiazolidine carboxylate + H2O  (intracellular)

656. MNXR61980_i, EC 2.3.1.46
   CoA + O-succinyl-L-homoserinate(1-) <=> L-homoserine zwitterion + succinyl-CoA  (intracellular)
   Genes: MetaCyc_GHFQ_4154_MONOMER

657. MNXR64196_i, EC 2.3.1.117
   H2O + (S)-2,3,4,5-tetrahydrodipicolinate(2-) + succinyl-CoA <=> CoA + L-2-succinylamino-6-oxoheptanedioate(3-)  (intracellular)
   Genes: MetaCyc_GHFQ_1099_MONOMER

658. MNXR63855_i, EC 2.8.3.16
   formate + oxalyl-CoA(5-) <=> oxalate(2-) + formyl-CoA  (intracellular)
   Genes: MetaCyc_GHFQ_4595_MONOMER or MetaCyc_GHFQ_4597_MONOMER

659. MNXR61948_i, EC 3.1.2.10
   H2O + formyl-CoA <=> H(+) + CoA + formate  (intracellular)

660. GTP 7,8-8,9-dihydrolase, EC 3.5.4.16
   H2O + GTP <=> H(+) + formate + 7,8-dihydroneopterin 3'-triphosphate(4-)  (intracellular)
   Genes: MetaCyc_GHFQ_2037_MONOMER

661. Formyl-L-methionyl peptide amidohydrolase, EC 3.5.1.88
   H2O + formyl-L-methionyl peptide <=> H(+) + formate + methionyl peptide  (intracellular)
   Genes: MetaCyc_GHFQ_4167_MONOMER

662. glycinamide ribonucleotide transformylase, EC 2.1.2.-
   H(+) + N(2)-formyl-N(1)-(5-phospho-D-ribosyl)glycinamide(2-) + ADP + phosphate <=> ATP + formate + N(1)-(5-phospho-D-ribosyl)glycinamide(1-)  (intracellular)
   Genes: MetaCyc_GHFQ_2206_MONOMER

663. MNXR22864_i
   H2O + formyl-isoglutamine <=> formate + L-isoglutamine  (intracellular)

664. MNXR62057_i, EC 4.1.1.8
   H(+) + oxalyl-CoA(5-) <=> CO(2) + formyl-CoA  (intracellular)
   Genes: MetaCyc_GHFQ_4594_MONOMER

665. MNXR62620_i
   2 CO(2) + methanethiol + ethene <=> 4-methylthio-2-oxobutanoate + hydroxyl  (intracellular)

666. MNXR62371_i
   H(+) + 8-oxo-GTP <=> GTP + hydroxyl  (intracellular)

667. MNXR62372_i
   H(+) + 8-oxo-dGTP <=> dGTP(3-) + hydroxyl  (intracellular)

668. MNXR62621_i
   H(+) + Fe(2+) + hydrogen peroxide <=> Fe(3+) + H2O + hydroxyl  (intracellular)

669. MNXR22215_i
   2 Fe(2+) + 2 dioxygen <=> 2 Fe(3+) + 2 superoxide  (intracellular)

670. superoxide:superoxide oxidoreductase, EC 1.15.1.1
   2 H(+) + 2 superoxide <=> hydrogen peroxide + dioxygen  (intracellular)
   Genes: MetaCyc_GHFQ_2373_MONOMER or MetaCyc_GHFQ_4550_MONOMER

671. MNXR63906_i, EC 1.10.3.-
   4 H(+) + 2 H2O + 2 L-glutamine residue <=> 4 H(+) + 2 an ubiquinol + dioxygen  (intracellular)
   Genes: MetaCyc_GHFQ_1392_MONOMER or MetaCyc_GHFQ_1393_MONOMER

672. MNXR62587_i, EC 1.10.3.10, 1.10.3.11
   5 H(+) + 2 H2O + 2 L-glutamine residue <=> 5 H(+) + 2 an ubiquinol + dioxygen  (intracellular)
   Genes: MetaCyc_GHFQ_1392_MONOMER or MetaCyc_GHFQ_1393_MONOMER

673. MNXR63907_i, EC 1.10.3.10
   8 H(+) + 2 H2O + 2 L-glutamine residue <=> 8 H(+) + 2 an ubiquinol + dioxygen  (intracellular)
   Genes: MetaCyc_GHFQ_1202_MONOMER or MetaCyc_GHFQ_1203_MONOMER or MetaCyc_GHFQ_1204_MONOMER or MetaCyc_GHFQ_1205_MONOMER

674. MNXR63219_i
   H(+) + a 2(R)-hydroperoxy fatty acid <=> CO(2) + H2O + fatty aldehyde  (intracellular)

675. malonate carboxy-lyase (biotin-independent/biotin-dependent), EC 4.1.1.88, 4.1.1.89
   H(+) + malonate(2-) <=> CO(2) + acetate  (intracellular)
   Genes: MetaCyc_GHFQ_1750_MONOMER or MetaCyc_GHFQ_1751_MONOMER

676. MNXR61935_i, EC 3.1.1.6
   H2O + 13-sophorosyloxydocosanoate 6',6''-diacetate <=> H(+) + acetate + 13-[O(2')-β-D-glucopyranosyl-β-D-glucopyranosyloxy]docosanoate O(6'')-acetate  (intracellular)
   Genes: MetaCyc_GHFQ_2473_MONOMER or MetaCyc_GHFQ_3419_MONOMER

677. MNXR61934_i, EC 3.1.1.6
   H2O + 13-[O(2')-β-D-glucopyranosyl-β-D-glucopyranosyloxy]docosanoate O(6'')-acetate <=> H(+) + acetate + 13-[O(2')-β-D-glucopyranosyl-β-D-glucopyranosyloxy]docosanoate  (intracellular)

678. RXN-13889
   a sophorosyloxyfatty acid 6',6''-diacetate: + H2O <=> a sophorosyloxyfatty acid O(6'')-acetate: + acetate + H(+)  (intracellular)
   Genes: MetaCyc_GHFQ_2473_MONOMER or MetaCyc_GHFQ_3419_MONOMER

679. MNXR22886_i, EC 4.1.1.72
   H(+) + 3-methyl-2-oxobutanoate <=> CO(2) + isobutyraldehyde  (intracellular)

680. MNXR63156_i, EC 1.2.1.10
   H(+) + NADH(2-) + isobutyryl-CoA <=> CoA + isobutyraldehyde + NAD(+)  (intracellular)
   Genes: MetaCyc_GHFQ_3577_MONOMER

681. MNXR61877_i, EC 1.16.1.3
   NADH(2-) + 2 hydroxocobalamin <=> 2 Cob(II)alamin + NAD(+)  (intracellular)
   Genes: MetaCyc_GHFQ_4409_MONOMER

682. MNXR22320_i, EC 1.1.1.35
   H(+) + NADH(2-) + 3,24-dioxocholest-4-en-26-oyl-CoA <=> NAD(+) + 24-hydroxy-3-oxocholest-4-en-26-oyl-CoA  (intracellular)
   Genes: MetaCyc_GHFQ_3193_MONOMER or MetaCyc_GHFQ_4403_MONOMER

683. MNXR22345_i, EC 1.1.1.35
   H(+) + NADH(2-) + 3-[(3aS,4S,5R,7aS)-5-hydroxy-7a-methyl-1-oxo-octahydro-1H-inden-4-yl]-3-oxopropanoyl-CoA <=> NAD(+) + 3-[(3aS,4S,5R,7aS)-5-hydroxy-7a-methyl-1-oxo-octahydro-1H-inden-4-yl]-3-hydroxypropanoyl-CoA  (intracellular)
   Genes: MetaCyc_GHFQ_3193_MONOMER or MetaCyc_GHFQ_4403_MONOMER

684. MNXR22344_i, EC 4.2.1.-
   H2O + (2E)-3-[(3aS,4S,5R,7aS)-5-hydroxy-7a-methyl-1-oxo-octahydro-1H-inden-4-yl]prop-2-enoyl-CoA <=> 3-[(3aS,4S,5R,7aS)-5-hydroxy-7a-methyl-1-oxo-octahydro-1H-inden-4-yl]-3-hydroxypropanoyl-CoA  (intracellular)

685. MNXR62610_i, EC 1.1.1.35
   H(+) + NADH(2-) + 3-oxodecanoyl-CoA <=> (S)-3-hydroxydecanoyl-CoA + NAD(+)  (intracellular)

686. MNXR62629_i, EC 1.1.1.35
   H(+) + NADH(2-) + 3-oxohexanoyl-CoA <=> (S)-3-hydroxyhexanoyl-CoA + NAD(+)  (intracellular)

687. MNXR21331_i, EC 1.1.1.35
   H(+) + NADH(2-) + 4-hydroxybenzoyl-acetyl-CoA <=> 3-(4-hydroxyphenyl)-3-hydroxy-propionyl-CoA + NAD(+)  (intracellular)
   Genes: MetaCyc_GHFQ_3193_MONOMER or MetaCyc_GHFQ_4403_MONOMER

688. MNXR21330_i, EC 4.2.1.17
   H2O + 4-coumaroyl-CoA <=> 3-(4-hydroxyphenyl)-3-hydroxy-propionyl-CoA  (intracellular)
   Genes: MetaCyc_GHFQ_959_MONOMER

689. MNXR62429_i, EC 1.1.1.35
   H(+) + NADH(2-) + acetoacetyl-CoA <=> (S)-3-hydroxybutanoyl-CoA(4-) + NAD(+)  (intracellular)

690. MNXR22324_i, EC 1.1.1.35
   H(+) + NADH(2-) + 3,22-dioxochol-4-en-24-oyl-CoA <=> NAD(+) + 22-hydroxy-3-oxochol-4-en-24-oyl-CoA  (intracellular)
   Genes: MetaCyc_GHFQ_3193_MONOMER or MetaCyc_GHFQ_4403_MONOMER

691. MNXR61936_i, EC 1.3.1.76
   2 H(+) + NADH(2-) + sirohydrochlorin <=> H(+) + precorrin-2(7-) + NAD(+)  (intracellular)
   Genes: MetaCyc_GHFQ_3702_MONOMER

692. MNXR23934_i, EC 1.3.1.9
   H(+) + NADH(2-) + a trans-octadec-2-enoyl-[acp] <=> a stearoyl-[acp] + NAD(+)  (intracellular)
   Genes: MetaCyc_GHFQ_2705_MONOMER

693. MNXR20330_i, EC 1.3.1.9
   H(+) + NADH(2-) + a trans-2-enoyl-[acyl-carrier protein] <=> a 2,3,4-saturated fatty acyl-[acp] + NAD(+)  (intracellular)
   Genes: MetaCyc_GHFQ_2705_MONOMER

694. MNXR23949_i, EC 1.3.1.9
   H(+) + NADH(2-) + a trans hex-2-enoyl-[acp] <=> a hexanoyl-[acp] + NAD(+)  (intracellular)

695. MNXR23952_i, EC 1.3.1.9
   H(+) + NADH(2-) + a trans dodec-2-enoyl-[acp] <=> a dodecanoyl-[acp] + NAD(+)  (intracellular)

696. MNXR23951_i, EC 1.3.1.9
   H(+) + NADH(2-) + a trans-Δ2-decenoyl-[acp] <=> a decanoyl-[acp] + NAD(+)  (intracellular)

697. MNXR23954_i, EC 1.3.1.9
   H(+) + NADH(2-) + a trans hexadecenoyl-[acp] <=> a palmitoyl-[acp] + NAD(+)  (intracellular)

698. acyl-[acyl-carrier-protein]:NAD+ oxidoreductase, EC 1.3.1.9
   H(+) + NADH(2-) + a trans-2-enoyl-[acyl-carrier protein] <=> NAD(+) + acyl-[acyl-carrier protein]  (intracellular)
   Genes: MetaCyc_GHFQ_2705_MONOMER

699. MNXR61443_i, EC 1.1.1.178
   H(+) + NADH(2-) + 2-methylacetoacetyl-CoA(4-) <=> 2-methyl-3-hydroxybutyryl-CoA + NAD(+)  (intracellular)
   Genes: MetaCyc_GHFQ_2848_MONOMER

700. MNXR64201_i, EC 4.2.1.17
   H2O + 2-methylbut-2-enoyl-CoA <=> 2-methyl-3-hydroxybutyryl-CoA  (intracellular)
   Genes: MetaCyc_GHFQ_959_MONOMER

701. MNXR24159_i, EC 1.-.-.-
   NADH(2-) + Ox-Hybrid-Cluster-Proteins <=> Red-Hybrid-Cluster-Proteins + NAD(+)  (intracellular)
   Genes: MetaCyc_GHFQ_2075_MONOMER

702. acetyl-CoA:acetoin O-acetyltransferase, EC 2.3.1.190
   H(+) + NADH(2-) + acetyl-CoA(4-) + acetaldehyde <=> CoA + acetoin + NAD(+)  (intracellular)

703. MNXR62675_i, EC 1.2.1.-
   H(+) + NADH(2-) + propanoyl-CoA <=> CoA + NAD(+) + propanal  (intracellular)
   Genes: MetaCyc_GHFQ_3577_MONOMER

704. 4-(phosphonooxy)threonine:NAD oxidoreductase, EC 1.1.1.262
   NADH(2-) + 3-ammonio-2-oxopropyl phosphate(1-) + CO(2) <=> 4-(phosphonooxy)-L-threonine + NAD(+)  (intracellular)
   Genes: MetaCyc_GHFQ_3895_MONOMER or MetaCyc_GHFQ_3985_MONOMER

705. MNXR37188_i, EC 1.1.1.57
   H(+) + NADH(2-) + keto-D-fructuronate <=> D-mannonate + NAD(+)  (intracellular)
   Genes: MetaCyc_GHFQ_3282_MONOMER

706. MNXR37190_i, EC 1.1.1.17
   H(+) + NADH(2-) + beta-D-fructofuranose 6-phosphate(2-) <=> NAD(+) + D-mannitol 1-phosphate  (intracellular)
   Genes: MetaCyc_GHFQ_759_MONOMER or MetaCyc_GHFQ_4554_MONOMER

707. MNXR20687_i
   acetoacetate + L-3-aminobutanoyl-CoA(3-) <=> acetyl-CoA(4-) + (5S)-5-amino-3-oxohexanoic acid zwitterion  (intracellular)

708. MNXR62028_i, EC 2.3.1.9
   CoA + 2-methylacetoacetyl-CoA(4-) <=> acetyl-CoA(4-) + propanoyl-CoA  (intracellular)
   Genes: MetaCyc_GHFQ_4404_MONOMER

709. MNXR1597_i, EC 2.3.1.57, 2.6.1.29
   H(+) + CoA + N(1)-acetylsperminium(3+) <=> acetyl-CoA(4-) + spermine(4+)  (intracellular)
   Genes: MetaCyc_GHFQ_1285_MONOMER

710. MNXR20296_i, EC 2.3.1.57
   H(+) + CoA + Aliphatic-N-Acetyl-Diamines <=> an aliphatic α,ω-diamine + acetyl-CoA(4-)  (intracellular)
   Genes: MetaCyc_GHFQ_1285_MONOMER

711. MNXR4886_i, EC 2.3.1.57
   H(+) + CoA + N(1)-acetylspermidine <=> spermidine(3+) + acetyl-CoA(4-)  (intracellular)

712. MNXR22349_i
   NADH(2-) + H2O <=> (6R)-6beta-hydroxy-1,4,5,6-tetrahydronicotinamide adenine dinucleotide  (intracellular)

713. MNXR22348_i
   NADH(2-) + H2O <=> (6S)-6beta-hydroxy-1,4,5,6-tetrahydronicotinamide adenine dinucleotide  (intracellular)

714. MNXR62024_i, EC 1.3.8.-
   H(+) + isobutyryl-CoA + FAD <=> H(+) + FADH2 + methylacrylyl-CoA  (intracellular)

715. MNXR62029_i, EC 4.2.1.17
   H2O + methylacrylyl-CoA <=> 3-hydroxy-2-methylpropanoyl-CoA(4-)  (intracellular)
   Genes: MetaCyc_GHFQ_959_MONOMER

716. 3-Hydroxy-2-methylpropanoyl-CoA hydrolase, EC 3.1.2.4
   H(+) + CoA + 3-hydroxy-2-isobutyrate <=> 3-hydroxy-2-methylpropanoyl-CoA(4-) + H2O  (intracellular)

717. MNXR5103_i, EC 2.7.1.89
   H(+) + thiamine(1+) monophosphate(2-) + ADP <=> ATP + thiamine(1+)  (intracellular)
   Genes: MetaCyc_GHFQ_2835_MONOMER

718. MNXR57101_i, EC 2.7.6.2
   H(+) + AMP + Thiamine diphosphate <=> ATP + thiamine(1+)  (intracellular)

719. MNXR5047_i, EC 3.1.3.2
   H2O + thiamine(1+) monophosphate(2-) <=> thiamine(1+) + phosphate  (intracellular)
   Genes: MetaCyc_GHFQ_1902_MONOMER or MetaCyc_GHFQ_1903_MONOMER or MetaCyc_GHFQ_3203_MONOMER

720. MNXR61617_i, EC 2.7.8.6
   UMP(2-) + α-D-galactosyl-diphosphoundecaprenol <=> ditrans,octacis-undecaprenyl phosphate + UDP-alpha-D-galactose  (intracellular)
   Genes: MetaCyc_GHFQ_546_MONOMER or MetaCyc_GHFQ_729_MONOMER or MetaCyc_GHFQ_1445_MONOMER

721. MNXR63867_i, EC 2.7.8.30
   UDP + 4-deoxy-4-formamido-α-L-arabinopyranosyl ditrans,octacis-undecaprenyl phosphate <=> UDP-4-deoxy-4-formamido-beta-L-arabinose + ditrans,octacis-undecaprenyl phosphate  (intracellular)
   Genes: MetaCyc_GHFQ_4642_MONOMER

722. MNXR63879_i, EC 2.4.1.44
   H(+) + UDP + galactosyl-glucosyl-(heptosyl)3-Kdo2-lipid A-bisphosphate <=> UDP-alpha-D-galactose + glucosyl-(heptosyl)3-Kdo2-lipid A-bisphosphate  (intracellular)

723. MNXR37957_i, EC 2.7.1.-
   H(+) + ADP + glucosyl-(heptosyl)3-Kdo2-lipid A-bisphosphate <=> ATP + glucosyl-(heptosyl)3-Kdo2-lipid A-phosphate  (intracellular)

724. MNXR37956_i, EC 2.4.-.-
   H(+) + ADP + glucosyl-(heptosyl)3-Kdo2-lipid A-phosphate <=> ADP-L-glycero-beta-D-manno-heptose + glucosyl-(heptosyl)2-Kdo2-lipid A-phosphate  (intracellular)
   Genes: MetaCyc_GHFQ_4444_MONOMER

725. MNXR37955_i, EC 2.7.1.-
   H(+) + ADP + glucosyl-(heptosyl)2-Kdo2-lipid A-phosphate <=> ATP + glucosyl-(heptosyl)2-Kdo2-lipid A  (intracellular)

726. MNXR63878_i, EC 2.4.1.-
   H(+) + UDP + glucosyl-(heptosyl)2-Kdo2-lipid A <=> UDP-D-glucose(2-) + (heptosyl)2-Kdo2-lipid A  (intracellular)
   Genes: MetaCyc_GHFQ_4445_MONOMER